# Cardiolipin Biosynthesis CL(10:0/i-14:0/23:0/23:0) (SMP0181175, PW182867)

Organism: Homo sapiens
Category: Metabolic

## Description
Cardiolipin (CL) is an important component of the inner mitochondrial membrane where it constitutes about 20% of the total lipid composition. It is essential for the optimal function of numerous enzymes that are involved in mitochondrial energy metabolism (Wikipedia). Cardiolipin biosynthesis occurs mainly in the mitochondria, but there also exists an alternative synthesis route for CDP-diacylglycerol that takes place in the endoplasmic reticulum. This second route may supplement this pathway. All membrane-localized enzymes are coloured dark green in the image. First, dihydroxyacetone phosphate (or glycerone phosphate) from glycolysis is used by the cytosolic enzyme glycerol-3-phosphate dehydrogenase [NAD(+)] to synthesize sn-glycerol 3-phosphate. Second, the mitochondrial outer membrane enzyme glycerol-3-phosphate acyltransferase esterifies an acyl-group to the sn-1 position of sn-glycerol 3-phosphate to form 1-acyl-sn-glycerol 3-phosphate (lysophosphatidic acid or LPA). Third, the enzyme 1-acyl-sn-glycerol-3-phosphate acyltransferase converts LPA into phosphatidic acid (PA or 1,2-diacyl-sn-glycerol 3-phosphate) by esterifying an acyl-group to the sn-2 position of the glycerol backbone. PA is then transferred to the inner mitochondrial membrane to continue cardiolipin synthesis. Fourth, magnesium-dependent phosphatidate cytidylyltransferase catalyzes the conversion of PA into CDP-diacylglycerol. Fifth, CDP-diacylglycerol--glycerol-3-phosphate 3-phosphatidyltransferase synthesizes phosphatidylglycerophosphate (PGP). Sixth, phosphatidylglycerophosphatase and protein-tyrosine phosphatase dephosphorylates PGP to form phosphatidylglycerol (PG). Last, cardiolipin synthase catalyzes the synthesis of cardiolipin by transferring a phosphatidyl group from a second CDP-diacylglycerol to PG. It requires a divalent metal cation cofactor.

## References
PMID 16678169, PMID 21173190, PMID 22409430, PMID 18238778, PMID 16460752, PMID 24549054, PMID 7772607, PMID 14702039, PMID 17974005